One subsystem of Treponema_bryantii_NK4A124_[TrebryNK4A124_FD]-draft (thh32/MiMiC2), a genome-scale metabolic model of Treponema bryantii NK4A124: 22 reactions and 7 genes.

reaction | equation | compartment | EC | gene rule | PMID
Succinyl-CoA:L-homoserine O-succinyltransferase | Succinyl-CoA + L-Homoserine → CoA + O-Succinyl-L-homoserine | cytosol | 2.3.1.46 | scaffold00005_98187_97276 | -
O-Succinyl-L-homoserine succinate-lyase (deaminating; 2-oxobutanoate-forming) | H2O + O-Succinyl-L-homoserine → H+ + NH3 + 2-Oxobutyrate + Succinate | cytosol | 2.5.1.48 | scaffold00004_261147_259885 or scaffold00008_64523_63450 | -
O-Succinyl-L-homoserine succinate-lyase (adding cysteine) | H+ + Succinate + Cystathionine ⇌ L-Cysteine + O-Succinyl-L-homoserine | cytosol | 2.5.1.48 | scaffold00004_261147_259885 or scaffold00008_64523_63450 | -
L-Cysteine hydrogen-sulfide-lyase (deaminating; pyruvate-forming) | H2O + L-Cysteine → H+ + Pyruvate + NH3 + H2S | cytosol | 4.4.1.1, 4.2.1.15 | scaffold00004_261144_259882 or scaffold00008_64523_63450 or scaffold00008_61038_59866 | -
L-Cystine L-Cysteine-lyase (deaminating) | H2O + L-Cystine ⇌ Pyruvate + NH3 + Thiocysteine | cytosol | 4.4.1.1, 4.2.1.15 | scaffold00004_261144_259882 or scaffold00008_64523_63450 or scaffold00008_61038_59866 | -
O4-succinyl-L-homoserine:hydrogen sulfide S-(3-amino-3-carboxypropyl)transferase | H2S + O-Succinyl-L-homoserine ⇌ Homocysteine + Succinate | cytosol | 2.5.1.48 | scaffold00004_261147_259885 or scaffold00008_64523_63450 | -
O4-succinyl-L-homoserine:L-selenocysteine Se-(3-amino-3-carboxypropyl)transferase | Selenocysteine + O-Succinylhomoserine ⇌ H+ + Succinate + Selenocystathionine | cytosol | 2.5.1.48 | scaffold00004_261147_259885 or scaffold00008_64523_63450 | -
O-succinylhomoserine lyase (methanethiol) | MTTL + O-Succinyl-L-homoserine ⇌ H+ + L-Methionine + Succinate | cytosol | 2.5.1.48 | scaffold00004_261147_259885 or scaffold00008_64523_63450 | -
O-Succinyl-L-homoserine succinate-lyase (adding cysteine) | L-Cysteine + O-Succinyl-L-homoserine ⇌ H+ + Succinate + (2R)-2-azaniumyl-4-{[(2R)-2-azaniumyl-2-carboxylatoethyl]sulfanyl}butanoate | cytosol | 2.5.1.48 | scaffold00004_261147_259885 or scaffold00008_64523_63450 | -
L-cystathionine L-homocysteine-lyase (deaminating; pyruvate-forming) | H2O + (2R)-2-azaniumyl-4-{[(2R)-2-azaniumyl-2-carboxylatoethyl]sulfanyl}butanoate → Pyruvate + NH3 + Homocysteine | cytosol | 4.4.1.13, 4.4.1.6, 4.4.1.8 | scaffold00008_61038_59866 | -
5-Methyltetrahydrofolate:L-homocysteine S-methyltransferase | Homocysteine + 5-Methyltetrahydrofolate → L-Methionine + Tetrahydrofolate | cytosol | 2.1.1.13 | scaffold00004_400_2943 | -
5-Methyltetrahydropteroyltri-L-glutamate:L-homocysteine S-methyltransferase | Homocysteine + 5-Methyltetrahydropteroyltri-L-glutamate → L-Methionine + Tetrahydropteroyltri-L-glutamate | cytosol | 2.1.1.14 | scaffold00012_89554_91122 | -
5-methyltetrahydropteroyltri-L-glutamate:L-selenohomocysteine Se-methyltransferase | 5-Methyltetrahydropteroyltri-L-glutamate + Selenohomocysteine ⇌ Tetrahydropteroyltri-L-glutamate + Selenomethionine | cytosol | 2.1.1.14 | scaffold00004_400_2943 or scaffold00012_89554_91122 | -
Selenocystathionine L-homocysteine-lyase (deaminating) | H2O + Selenocystathionine → Pyruvate + NH3 + Selenohomocysteine | cytosol | 4.4.1.13, 4.4.1.6, 4.4.1.8 | scaffold00008_61038_59866 | -
O-Acetylhomoserine succinate-lyase (adding cysteine) | Selenocysteine + O-Acetylhomoserine ⇌ H+ + Acetate + Selenocystathionine | cytosol | 2.5.1.48 | scaffold00004_261147_259885 or scaffold00008_64523_63450 | -
O3-Acetyl-L-serine acetate-lyase (adding hydrogen sulfide) | O-Acetyl-L-serine + H2S2O3 ⇌ H+ + Acetate + S-sulfocysteine | cytosol | 2.5.1.48 | scaffold00004_261147_259885 or scaffold00008_64523_63450 | -
O-Acetyl-L-homoserine succinate-lyase (adding cysteine) | O-Acetyl-L-homoserine + L-Cysteine ⇌ H+ + Acetate + Cystathionine | cytosol | 2.5.1.48 | scaffold00004_261147_259885 or scaffold00008_64523_63450 | -
Cystathionine L-homocysteine-lyase (deaminating) | H2O + Cystathionine → Pyruvate + NH3 + Homocysteine | cytosol | 4.4.1.13, 4.4.1.6, 4.4.1.8 | scaffold00008_61038_59866 | -
O-phosphorylhomoserine:selenocysteine Se-(3-amino-3-carboxypropyl)transferase | Selenocysteine + O-Phosphorylhomoserine ⇌ H+ + Phosphate + Selenocystathionine | cytosol | 2.5.1.48 | scaffold00004_261147_259885 or scaffold00008_64523_63450 | -
S-Alkyl-L-cysteine alkylthiol-lyase (deaminating) | H+ + H2O + S-Alkyl-L-cysteine → Pyruvate + NH3 + Alkyl thiol | cytosol | 4.4.1.13, 4.4.1.6, 4.4.1.8 | scaffold00008_61038_59866 | -
RS-CH2-CH(NH3+)COO- thiol-lyase (deaminating) | H+ + H2O + S-Aryl-L-cysteine → Pyruvate + NH3 + RSH | cytosol | 4.4.1.13, 4.4.1.6, 4.4.1.8 | scaffold00008_61038_59866 | -
O-phosphorylhomoserine:selenocysteine Se-(3-amino-3-carboxypropyl)transferase | Selenocysteine + O-Phospho-L-homoserine → Phosphate + Selenocystathionine | cytosol | 2.5.1.48 | scaffold00004_261147_259885 or scaffold00008_64523_63450 | -

Genes: scaffold00004_261144_259882, scaffold00008_64523_63450, scaffold00008_61038_59866, scaffold00004_400_2943, scaffold00004_261147_259885, scaffold00005_98187_97276, scaffold00012_89554_91122

Subsystem: L-methionine biosynthesis I